L-arginine biosynthesis I (via L-ornithine) in Acidaminococcus intestini
Subsystem of Generated by homology with MetaCyc database (JunGeng/Microbiota-D3), a genome-scale metabolic model of Acidaminococcus intestini. It holds 4 reactions and 5 genes.

reaction | equation | compartment | EC | gene rule | PMID
CARBPSYN-RXN: carbamoyl phosphate synthase;carbamoyl-phosphate synthetase;carbamoyl phosphate synthetase;glutamine-dependent carbamoyl-phosphate synthase;carbamoyl-phosphate synthase (glutamine-hydrolysing) | 2 ATP + L-glutamine + hydrogencarbonate + H2O => 2 ADP + carbamoyl phosphate + L-glutamate + 2 H+ + phosphate | system | 6.3.5.5 | carB [WP_009015698.1] or carA [WP_009015699.1] | -
ORNCARBAMTRANSFER-RXN: L-ornithine carbamoyltransferase;ornithine carbamoyltransferase, catabolic | carbamoyl phosphate + L-ornithine <=> L-citrulline + H+ + phosphate | system | 2.1.3.3 | argF [WP_009016376.1] | -
ARGSUCCINSYN-RXN: arginosuccinate synthetase;argininosuccinate synthase | ATP + L-aspartate + L-citrulline => AMP + L-arginino-succinate + diphosphate + H+ | system | 6.3.4.5 | NQ562_RS08960 [WP_009016377.1] | -
ARGSUCCINLYA-RXN: argininosuccinate lyase;argininosuccinase | L-arginino-succinate <=> L-arginine + fumarate | system | 4.3.2.1 | argH [WP_009016378.1] | -

Genes: NQ562_RS08960, argH, carB, carA, argF